One subsystem of modelManoli (SBGlab/Plastic_degradation_FLYCOP_II), a genome-scale metabolic model of Pseudomonas putida KT2440: 23 reactions and 28 genes.
The model file names no subsystems; reactions are grouped by the subsystem or pathway that their identifiers have in BiGG, VMH, KEGG or MetaCyc, so a group may be only a fragment of its pathway.

- ATP + Coenzyme_A + trans 4 Hydroxycinnamate => 4 Coumaroyl CoA + AMP + Diphosphate in the cytosol. feruloyl coenzyme A synthetase AMP forming (EC 6.2.1.12), encoded by PP_3356.
- H2O + 4 Coumaroyl CoA => Acetyl_CoA + 4_Hydroxybenzaldehyde in the cytosol. Enoyl CoA hydratasealdolase, encoded by PP_3358.
- H + Nicotinamide adenine dinucleotide phosphate reduced + O2 + 4_Hydroxybenzoate => H2O + NADP+ + 3 4 Dihydroxybenzoate in the cytosol. 4 hydroxybenzoate NADPHoxygen oxidoreductase 3 hydroxylating (EC 1.14.13.2, 1.14.13.33), encoded by PP_3537.
- O2 + 3 4 Dihydroxybenzoate => 2 H + cis cis Butadiene 1 2 4 tricarboxylate in the cytosol. protocatechuate 3 4 dioxygenase (EC 1.13.11.3), encoded by PP_4655 and PP_4656.
- H + cis cis Butadiene 1 2 4 tricarboxylate => 4_Carboxymuconolactone in the cytosol. 3 carboxy cis cis muconate cycloisomerase (EC 5.5.1.2), encoded by PP_1379.
- H + 4_Carboxymuconolactone => CO2 + 5 Oxo 4 5 dihydrofuran 2 acetate in the cytosol. 4 carboxymuconolactone decarboxylase (EC 4.1.1.44), encoded by PP_1381 or PP_3648.
- mucolactone <=> 5 Oxo 4 5 dihydrofuran 2 acetate in the cytosol. mucolactone isomerase (EC 5.3.3.4), encoded by PP_3714.
- H2O + 5 Oxo 4 5 dihydrofuran 2 acetate => H + 3_Oxoadipate in the cytosol. 3 oxoadipate enol lactone hydrolase (EC 3.1.1.24), encoded by PP_1380.
- 3_Oxoadipate + Succinyl_CoA => 3 Oxoadipyl CoA + Succinate in the cytosol. 3 oxoadipate CoA transferase (EC 2.8.3.6), encoded by PP_3951 and PP_3952.
- H + O2 + Nicotinamide adenine dinucleotide reduced + Benzoate => NAD+ + cis 1 2 Dihydroxycyclohexa 3 5 diene 1 carboxylate in the cytosol. benzoate 1 2 dioxygenase (EC 1.14.12.10), encoded by (pWW0_102 and pWW0_101 and pWW0_100) or (PP_3161 and PP_3162 and PP_3163).
- NAD+ + cis 1 2 Dihydroxycyclohexa 3 5 diene 1 carboxylate => CO2 + Nicotinamide adenine dinucleotide reduced + Catechol in the cytosol. 1 2 dihydrodihydroxybenzoate dehydrogenase (EC 1.3.1.25), encoded by PP_3164 or pWW0_099.
- O2 + Catechol => 2 H + cis cis Muconate in the cytosol. catechol 1 2 dioxygenase (EC 1.13.11.1), encoded by PP_3166 or PP_3713.
- H + cis cis Muconate <=> mucolactone in the cytosol. muconate cycloisomerase (EC 5.5.1.1), encoded by PP_3715.
- ATP + 3 4 Dihydroxy trans cinnamate + Coenzyme_A => AMP + Diphosphate + Caffeoyl_CoA in the cytosol. feruloyl coenzyme A synthetase AMP forming (EC 6.2.1.12), encoded by PP_3356.
- H2O + Caffeoyl_CoA => Acetyl_CoA + 3 4 dihydroxybenzaldehyde in the cytosol. Enoyl CoA hydratasealdolase, encoded by PP_3358.
- H2O + NAD+ + 3 4 dihydroxybenzaldehyde => 2 H + Nicotinamide adenine dinucleotide reduced + 3 4 Dihydroxybenzoate in the cytosol. Vanillin NAD oxidoreductase 34dhbald, encoded by PP_3357.
- NAD+ + Coniferol => H + Nicotinamide adenine dinucleotide reduced + Coniferyl_aldehyde in the cytosol. coniferyl alcohol dehydrogenase, no gene assigned.
- H2O + NAD+ + Coniferyl_aldehyde => 2 H + Nicotinamide adenine dinucleotide reduced + Ferulate in the cytosol. coniferyl aldehyde dehydrogenase (EC 1.2.1.68), encoded by PP_5120.
- ATP + Coenzyme_A + Ferulate => AMP + Diphosphate + Feruloyl_CoA in the cytosol. feruloyl coenzyme A synthetase AMP forming (EC 6.2.1.12, 6.2.1.34), encoded by PP_3356.
- H2O + Feruloyl_CoA => Acetyl_CoA + Vanillin in the cytosol. enoyl coa hydratasealdolase (EC 4.1.2.41), encoded by PP_3358.
- H2O + NAD+ + Vanillin => 2 H + Nicotinamide adenine dinucleotide reduced + Vanillate in the cytosol. VanillinNAD oxidoreductase (EC 1.2.1.67), encoded by PP_3357.
- H + O2 + Nicotinamide adenine dinucleotide reduced + Vanillate => H2O + NAD+ + 3 4 Dihydroxybenzoate + Formaldehyde in the cytosol. vanillateoxygen oxidoreductase demethylating (EC 1.14.13.82), encoded by PP_3736 and PP_3737.
- 3_Dehydroshikimate => H2O + 3 4 Dihydroxybenzoate in the cytosol. dehydroshikimate dehydratase (EC 4.2.1.118), encoded by PP_2554.

Subsystem: Aromatic Compounds Degradation, B Ketoadipate pathway